Cardiolipin Biosynthesis CL(10:0/13:0/17:0/24:0) (SMP0598906)

Organism: Rattus norvegicus
Category: Metabolite Pathway / Metabolic
Propagated by homology from SMP0177071

Description
Cardiolipin (CL) is an important component of the inner mitochondrial membrane where it constitutes about 20% of the total lipid composition. It is essential for the optimal function of numerous enzymes that are involved in mitochondrial energy metabolism (Wikipedia). Cardiolipin biosynthesis occurs mainly in the mitochondria, but there also exists an alternative synthesis route for CDP-diacylglycerol that takes place in the endoplasmic reticulum. This second route may supplement this pathway. All membrane-localized enzymes are coloured dark green in the image. First, dihydroxyacetone phosphate (or glycerone phosphate) from glycolysis is used by the cytosolic enzyme glycerol-3-phosphate dehydrogenase [NAD(+)] to synthesize sn-glycerol 3-phosphate. Second, the mitochondrial outer membrane enzyme glycerol-3-phosphate acyltransferase esterifies an acyl-group to the sn-1 position of sn-glycerol 3-phosphate to form 1-acyl-sn-glycerol 3-phosphate (lysophosphatidic acid or LPA). Third, the enzyme 1-acyl-sn-glycerol-3-phosphate acyltransferase converts LPA into phosphatidic acid (PA or 1,2-diacyl-sn-glycerol 3-phosphate) by esterifying an acyl-group to the sn-2 position of the glycerol backbone. PA is then transferred to the inner mitochondrial membrane to continue cardiolipin synthesis. Fourth, magnesium-dependent phosphatidate cytidylyltransferase catalyzes the conversion of PA into CDP-diacylglycerol. Fifth, CDP-diacylglycerol--glycerol-3-phosphate 3-phosphatidyltransferase synthesizes phosphatidylglycerophosphate (PGP). Sixth, phosphatidylglycerophosphatase and protein-tyrosine phosphatase dephosphorylates PGP to form phosphatidylglycerol (PG). Last, cardiolipin synthase catalyzes the synthesis of cardiolipin by transferring a phosphatidyl group from a second CDP-diacylglycerol to PG. It requires a divalent metal cation cofactor.

References
PMID 15057822, PMID 22673903, PMID 15489334, PMID 15632090